Path2Models BMID000000140322: Isoquinoline alkaloid biosynthesis
Organism: Salmonella enteritidis PT4 (strain P125109)
2 reactions and 3 genes.
The model assigns no subsystems; reactions are grouped by the KEGG pathway of their KEGG reaction, so a group may be only a fragment of its pathway. Arrows are two-way because the pipeline did not curate directions.

1. L-tyrosine:2-oxoglutarate aminotransferase (MNXR32524_i), EC 2.6.1.1, 2.6.1.5, 2.6.1.57, 2.6.1.9
   2-oxoglutarate + L-tyrosine zwitterion <=> 3-(4-hydroxyphenyl)pyruvate + L-glutamate  (intracellular)
   Genes: SEN0902 or SEN2072 or SEN4017
   KEGG R00734

2. L-Tyrosine:oxygen oxidoreductase (deaminating) (MNXR14134_i), EC 1.4.3.2
   H(+) + H2O + dioxygen + L-tyrosine zwitterion <=> H(+) + NH4(+) + 3-(4-hydroxyphenyl)pyruvate + hydrogen peroxide  (intracellular)
   Genes: SEN0902 or SEN2072 or SEN4017
   KEGG R00729

Genes: SEN0902, SEN2072, SEN4017